Glycolysis/gluconeogenesis in Escherichia coli KTE77
Subsystem of AGORA2 Escherichia coli KTE77, a genome-scale metabolic model of Escherichia coli KTE77, version 2.01. It holds 38 reactions and 62 genes.

- H2O + Salicin 6-phosphate → 2-(Hydroxymethyl)phenol + D-Glucose 6-phosphate in the cytosol. 6-phospho-beta-glucosidase (EC 3.2.1.86), encoded by A1UQ_RS05395 or A1UQ_RS01365 or WP_000110363.1 or WP_000078757.1 or WP_001336277.1. MetaNetX MNXR68225.
- D-Glucose 6-phosphate ⇌ beta-D-glucose 6-phosphate in the cytosol. alpha-D-Glucose 6-phosphate ketol-isomerase (EC 5.3.1.9), encoded by A1UQ_RS21810 or WP_000789986.1. MetaNetX MNXR69084.
- beta-D-glucose 6-phosphate ⇌ D-Fructose 6-phosphate in the cytosol. beta-D-Glucose 6-phosphate ketol-isomerase (EC 5.3.1.9), encoded by A1UQ_RS21810 or WP_000789986.1. MetaNetX MNXR82946.
- ATP + D-Fructose 6-phosphate → ADP + D-Fructose 1,6-bisphosphate + H+ in the cytosol. Phosphofructokinase (EC 2.7.1.11), encoded by 1182684.3.2205_23.peg or 1182684.3.4511_22.peg. MetaNetX MNXR102507.
- D-Fructose 1,6-bisphosphate ⇌ Dihydroxyacetone phosphate + Glyceraldehyde 3-phosphate in the cytosol. Fructose-Bisphosphate Aldolase (EC 4.1.2.13), encoded by 1182684.3.2667_4.peg or 1182684.3.3499_5.peg. Rhea 14732; KEGG R01068; MetaNetX MNXR99459.
- Dihydroxyacetone phosphate ⇌ Glyceraldehyde 3-phosphate in the cytosol. Triose-Phosphate Isomerase (EC 5.3.1.1), encoded by 1182684.3.4514_45.peg. KEGG R01015; MetaNetX MNXR104918.
- Glyceraldehyde 3-phosphate + NAD+ + phosphate ⇌ 3-Phospho-D-glyceroyl phosphate + H+ + NADH in the cytosol. Glyceraldehyde-3-Phosphate Dehydrogenase (EC 1.2.1.12, 1.2.1.59), no gene assigned. Rhea 10303; KEGG R01061; MetaNetX MNXR100040.
- 3-Phospho-D-glyceroyl phosphate + H2O → 3-Phospho-D-glycerate + H+ + phosphate in the cytosol. Acylphosphatase (EC 3.6.1.7), encoded by A1UQ_RS15040. KEGG R01515; MetaNetX MNXR95410.
- 3-Phospho-D-glycerate + ATP ⇌ 3-Phospho-D-glyceroyl phosphate + ADP in the cytosol. Phosphoglycerate Kinase (EC 2.7.2.3), encoded by 1182684.3.3500_30.peg. Rhea 14804; KEGG R01512; MetaNetX MNXR102538.
- 3-Phospho-D-glyceroyl phosphate ⇌ 2,3-bisphosphonato-D-glycerate(5-) + H+ in the cytosol. Diphosphoglyceromutase (EC 5.4.2.4), encoded by A1UQ_RS09710. MetaNetX MNXR97765.
- D-Glycerate 2-phosphate ⇌ 3-Phospho-D-glycerate in the cytosol. Phosphoglycerate Mutase (EC 5.4.2.1, 5.4.2.11, 5.4.2.12), encoded by 1182684.3.1154_33.peg or 1182684.3.402_33.peg or 1182684.3.4215_34.peg. Rhea 15904; KEGG R01518; MetaNetX MNXR102547.
- D-Fructose 1,6-bisphosphate + H2O → D-Fructose 6-phosphate + phosphate in the cytosol. Fructose-Bisphosphatase (EC 3.1.3.11), encoded by 1182684.3.247_8.peg or 1182684.3.3504_10.peg or 1182684.3.4520_10.peg. MetaNetX MNXR99465.
- D-Glucose 6-phosphate ⇌ D-Fructose 6-phosphate in the cytosol. Glucose-6-Phosphate Isomerase (EC 5.3.1.9), encoded by 1182684.3.20_27.peg. MetaNetX MNXR102535.
- beta D-Glucose 1-phosphate ⇌ beta-D-glucose 6-phosphate in the cytosol. phosphoglucomutase (EC 5.4.2.2), encoded by (WP_000775794.1 or A1UQ_RS13460) or (A1UQ_RS13460 or WP_000775794.1). MetaNetX MNXR6562.
- D-Glucose 1-phosphate ⇌ D-Glucose 6-phosphate in the cytosol. Phosphoglucomutase (EC 5.4.2.2, 5.4.2.5, 5.4.2.8), encoded by (A1UQ_RS16705 or WP_001297249.1) or (WP_000775794.1 or A1UQ_RS13460). KEGG R08639; MetaNetX MNXR102548.
- H2O + Salicin 6-phosphate → 2-(Hydroxymethyl)phenol + beta-D-glucose 6-phosphate in the cytosol. Salicin 6 phosphate glucohydrolase (EC 3.2.1.86), encoded by A1UQ_RS06315 or (A1UQ_RS05395 or A1UQ_RS01365 or WP_000110363.1 or WP_000078757.1 or WP_001336277.1) or (A1UQ_RS01365 or WP_000110363.1 or A1UQ_RS05395 or WP_001336277.1 or WP_000078757.1). MetaNetX MNXR54928.
- Arbutin 6-phosphate + H2O → D-Glucose 6-phosphate + Hydroquinone in the cytosol. Arbutin 6-phosphate glucohydrolase (EC 3.2.1.86), encoded by A1UQ_RS05395 or A1UQ_RS01365 or WP_000110363.1 or WP_001336277.1 or WP_000078757.1. MetaNetX MNXR80352.
- Arbutin 6-phosphate + H2O → beta-D-glucose 6-phosphate + Hydroquinone in the cytosol. Arbutin 6-phosphate glucohydrolase (EC 3.2.1.86), encoded by A1UQ_RS06315 or (WP_001336277.1 or WP_000078757.1 or A1UQ_RS05395 or WP_000110363.1 or A1UQ_RS01365) or (A1UQ_RS05395 or A1UQ_RS01365 or WP_000110363.1 or WP_001336277.1 or WP_000078757.1). MetaNetX MNXR79708.
- alpha-D-Hexose 1-phosphate ⇌ alpha-D-Hexose 6-phosphate in the cytosol. alpha-D-Hexose 1-phosphate 1,6-phosphomutase, encoded by A1UQ_RS13460 or WP_000775794.1.
- Ethanol + NAD+ ⇌ Acetaldehyde + H+ + NADH in the cytosol. alcohol dehydrogenase (ethanol) (EC 1.1.1.1, 1.1.1.71), encoded by (WP_001058802.1 or A1UQ_RS18255 or A1UQ_RS13840 or A1UQ_RS02025 or WP_000741518.1 or A1UQ_RS12825 or A1UQ_RS20600) or (A1UQ_RS20600 or WP_000741518.1 or A1UQ_RS12825 or A1UQ_RS02025 or A1UQ_RS13840 or A1UQ_RS18255 or WP_001058802.1). Rhea 25293; KEGG R00754; MetaNetX MNXR95725.
- Acetaldehyde + H2O + NAD+ → Acetate + 2 H+ + NADH in the cytosol. Aldehyde Dehydrogenase (Acetaldehyde, NAD) (EC 1.2.1.3, 1.2.1.5), encoded by WP_000153502.1 or WP_000183980.1. Rhea 25297; KEGG R00710; MetaNetX MNXR95749.
- Acetate + ATP + CoA → Acetyl-CoA + AMP + Diphosphate in the cytosol. Acetyl Coenzyme A Synthetase (EC 6.2.1.1), encoded by A1UQ_RS21580 or WP_000078239.1. Rhea 23179; KEGG R00235; MetaNetX MNXR95413.
- S-Acetyldihydrolipoamide + CoA ⇌ Acetyl-CoA + dihydrolipoamide in the cytosol. pyruvate dehydrogenase (dihydrolipoamide) reversible (EC 2.3.1.12), encoded by A1UQ_RS19470. MetaNetX MNXR55828.
- dihydrolipoamide + NAD+ → H+ + lipoamide + NADH in the cytosol. pyruvate dehydrogenase (dihydrolipoamide dehydrogenase) (EC 1.8.1.4), encoded by A1UQ_RS19465 or A1UQ_RS19465 or A1UQ_RS18350. MetaNetX MNXR55548.
- D-Glyceraldehyde + H2O + NAD+ → D-glycerate + 2 H+ + NADH in the cytosol. aldehyde dehydrogenase D glyceraldehyde NAD, encoded by WP_000153502.1 or WP_000183980.1.
- 6-Phospho-beta-D-glucosyl-(1,4)-D-glucose + H2O → D-Glucose 6-phosphate + D-glucose in the cytosol. 6-phospho-beta-glucosidase (EC 3.2.1.86), encoded by (A1UQ_RS01365 or WP_000110363.1 or A1UQ_RS05395 or WP_000078757.1 or WP_001336277.1) or (WP_001336277.1 or WP_000078757.1 or A1UQ_RS05395 or WP_000110363.1 or A1UQ_RS01365). MetaNetX MNXR93692.
- beta D-glucose ⇌ D-glucose in the cytosol. aldose 1-epimerase (glucose), reversible (EC 5.1.3.3), encoded by (WP_001295268.1 or A1UQ_RS16415) or A1UQ_RS16400. MetaNetX MNXR93728.
- ATP + D-glucose → ADP + D-Glucose 6-phosphate + H+ in the cytosol. Hexokinase (D-Glucose:ATP) (EC 2.7.1.1, 2.7.1.2), encoded by A1UQ_RS07915 or WP_000170346.1. Rhea 17828; KEGG R00299; MetaNetX MNXR100612.
- D-Glycerate 2-phosphate ⇌ H2O + Phosphoenolpyruvate in the cytosol. Enolase (EC 4.2.1.11), encoded by 1182684.3.3342_3.peg. Rhea 10167; KEGG R00658; MetaNetX MNXR97932.
- ADP + H+ + Phosphoenolpyruvate → ATP + Pyruvate in the cytosol. Pyruvate Kinase (EC 2.7.1.40), encoded by 1182684.3.2157_36.peg or 1182684.3.2343_36.peg. Rhea 18160; KEGG R00200; MetaNetX MNXR103371.
- L-lactate + NAD+ ⇌ H+ + NADH + Pyruvate in the cytosol. L-Lactate Dehydrogenase (EC 1.1.1.27), encoded by A1UQ_RS01940 or A1UQ_RS01940. Rhea 23447; KEGG R00703; MetaNetX MNXR101040.
- ATP + H2O + Pyruvate → AMP + 2 H+ + Phosphoenolpyruvate + phosphate in the cytosol. phosphoenolpyruvate synthase (EC 2.7.9.2), encoded by WP_000069375.1 or A1UQ_RS11560. MetaNetX MNXR4414.
- ATP + D-Fructose 1-phosphate → ADP + D-Fructose 1,6-bisphosphate + H+ in the cytosol. fructose-1-phosphate kinase (EC 2.7.1.56), encoded by (unknown gene and (A1UQ_RS08935 or WP_000091263.1)) or (WP_000053415.1 or A1UQ_RS16410). MetaNetX MNXR2301.
- D-Glucose 1-phosphate + H2O → D-glucose + phosphate in the cytosol. Glucose-1-phosphatase, irreversible, encoded by A1UQ_RS14875.
- ATP + D-Glucose 1-phosphate + H+ → ADP alpha-D-glucoside(2-) + Diphosphate in the cytosol. glucose-1-phosphate adenylyltransferase (EC 2.7.7.27), encoded by (WP_000253975.1 or A1UQ_RS02805) and unknown gene. MetaNetX MNXR33815.
- ATP + beta D-glucose → ADP + beta-D-glucose 6-phosphate + H+ in the cytosol. ATPD-glucose 6-phosphotransferase (EC 2.7.1.1), encoded by A1UQ_RS07915 or WP_000170346.1. MetaNetX MNXR5673.
- 3-Phospho-D-erythronate ⇌ H2O + Phosphoenol-4-deoxy-3-tetrulosonate in the cytosol. 3-Phospho-D-erythronate hydro-lyase, encoded by WP_001515640.1 or A1UQ_RS08470.
- ATP + D-Tagatose 6-phosphate → ADP + H+ + D-Tagatose 1,6-biphosphate in the cytosol. Phosphofructokinase (EC 2.7.1.11), encoded by (unknown gene and (A1UQ_RS08935 or WP_000091263.1)) or A1UQ_RS00450 or (A1UQ_RS16410 or WP_000053415.1). MetaNetX MNXR4173.